Nicotinate and nicotinamide metabolism - Helicobacter pylori Shi112
KEGG pathway hhp00760
Organism: Helicobacter pylori Shi112 (Prokaryotes > Bacteria > Campylobacterota > Helicobacter)
Projected from a reference pathway through KEGG orthologs, so not all of it need apply to this organism.
Class: Metabolism > Metabolism of cofactors and vitamins

## NAD biosynthesis, aspartate => quinolinate => NAD (module M00115, partly present)
1. L-Aspartate => Iminoaspartate. Reaction R00481 or R07410 or R07407. No gene is listed for this step.
2. Iminoaspartate => Quinolinate. Quinolinate + 2 H2O + Orthophosphate <=> Iminoaspartate + Glycerone phosphate (R04292, EC 2.5.1.72). Catalysed by quinolinate synthase: HPSH112_06800.
3. Quinolinate => Nicotinate D-ribonucleotide. Nicotinate D-ribonucleotide + Diphosphate + CO2 <=> Quinolinate + 5-Phospho-alpha-D-ribose 1-diphosphate (R03348, EC 2.4.2.19). Catalysed by nicotinate-nucleotide pyrophosphorylase (carboxylating): HPSH112_06795.
4. Nicotinate D-ribonucleotide <=> Deamino-NAD+. ATP + Nicotinate D-ribonucleotide <=> Diphosphate + Deamino-NAD+ (R03005, EC 2.7.7.18). Catalysed by nicotinate-nucleotide adenylyltransferase: HPSH112_06700.
5. Deamino-NAD+ => NAD+. ATP + Deamino-NAD+ + Ammonia <=> AMP + Diphosphate + NAD+ (R00189, EC 6.3.1.5). Catalysed by NAD+ synthase: HPSH112_01945.

## Further reactions
Nicotinate D-ribonucleotide => Nicotinate D-ribonucleoside. Nicotinate D-ribonucleotide + H2O <=> Nicotinate D-ribonucleoside + Orthophosphate (R03346, EC 3.1.3.5). Catalysed by 5'/3'-nucleotidase: surE (HPSH112_04830).
Nicotinate D-ribonucleoside <=> Nicotinate. Nicotinate D-ribonucleoside + Orthophosphate <=> Nicotinate + alpha-D-Ribose 1-phosphate + H+ (R02295, EC 2.4.2.1). Catalysed by purine-nucleoside phosphorylase: HPSH112_05865.
Nicotinamide D-ribonucleotide <=> NAD+. ATP + Nicotinamide D-ribonucleotide <=> Diphosphate + NAD+ (R00137, EC 2.7.7.18). Catalysed by nicotinate-nucleotide adenylyltransferase: HPSH112_06700.
NAD+ => NADP+. ATP + NAD+ <=> ADP + NADP+ (R00104, EC 2.7.1.23). Catalysed by NAD+ kinase: HPSH112_07805.
NAD+ => Nicotinamide. NAD+ + Histone N6-acetyl-L-lysine + H2O <=> Nicotinamide + Histone-L-lysine + O-Acetyl-ADP-ribose + H+ (R10633, EC 2.3.1.286). Catalysed by NAD-dependent protein deacetylase/lipoamidase: HPSH112_06300.
NAD+ => Nicotinamide. NAD+ + Protein N6-acetyl-L-lysine + H2O <=> Nicotinamide + Protein lysine + O-Acetyl-ADP-ribose + H+ (R10634, EC 2.3.1.286). Catalysed by NAD-dependent protein deacetylase/lipoamidase: HPSH112_06300.
Nicotinamide D-ribonucleotide => Nicotinamide-beta-riboside. Nicotinamide D-ribonucleotide + H2O <=> Nicotinamide-beta-riboside + Orthophosphate (R02323, EC 3.1.3.5). Catalysed by 5'/3'-nucleotidase: surE.
Nicotinamide-beta-riboside <=> Nicotinamide. Nicotinamide-beta-riboside + Orthophosphate <=> Nicotinamide + alpha-D-Ribose 1-phosphate (R02294, EC 2.4.2.1). Catalysed by purine-nucleoside phosphorylase: HPSH112_05865.
